One subsystem of Path2Models BMID000000142709, a genome-scale metabolic model of Methylophaga sp. (strain JAM7): 3 reactions and 3 genes.
The model assigns no subsystems; reactions are grouped by the KEGG pathway of their KEGG reaction, so a group may be only a fragment of its pathway. Arrows are two-way because the pipeline did not curate directions.

1. D-alanine:D-alanine ligase (ADP-forming), EC 6.3.2.4
   H(+) + D-alanyl-D-alanine + ADP + phosphate <=> 2 D-alanine zwitterion + ATP  (intracellular)
   Genes: Q7C_866
   KEGG R01150

2. D-Alanine:2-oxoglutarate aminotransferase, EC 2.6.1.21
   pyruvate + D-glutamate <=> D-alanine zwitterion + 2-oxoglutarate  (intracellular)
   Genes: Q7C_1170
   KEGG R01148

3. alanine racemase, EC 5.1.1.1
   D-alanine zwitterion <=> L-alanine zwitterion  (intracellular)
   Genes: Q7C_886
   KEGG R00401

Subsystem: D-Alanine metabolism